EromaleaeSJ2008 (maureencarey/paradigm): Reactions with no subsystem
Organism: an organism or community that the file does not name
15 reactions and 2 genes.

reaction | equation | compartment | EC | gene rule | PMID
Glutaredoxin reductase | Glutaredoxin (oxidized) + 2 Reduced glutathione → Glutaredoxin (reduced) + Oxidized glutathione | cytoplasm | 1.8.4.2 | EROM_051450-t26_1-p1 | -
4-Methyl-2-oxopentanoate:lipoamide oxidoreductase(decarboxylating and acceptor-2-methylpropanoylating) | 4-Methyl-2-oxopentanoate + H+ + Lipoamide → S-(3-Methylbutanoyl)-dihydrolipoamide + CO2 | cytoplasm | 1.2.4.4 | EROM_041150-t26_1-p1 | -
protein aggregate reaction for biomass | 0.1364 L-Alanyl-tRNA(Ala) + 0.1349 L-Arginyl-tRNA(Arg) + 0.6245 L-Asparaginyl-tRNA(Asn) + 0.2994 L-Aspartyl-tRNA(Asp) + 0.0674 L-Cysteinyl-tRNA(Cys) + 0.1 N Formylmethionyl tRNA + 0.1353 L-Glutaminyl-tRNA(Gln) + 0.3505 L-Glutamyl-tRNA(Glu) + 0.1827 Glycyl-tRNA(Gly) + 0.1063 L-Histidyl-tRNA(His) + 0.3566 L-Isoleucyl-tRNA(Ile) + 0.3405 L-Leucyl-tRNA(Leu) + 0.5124 L-Lysine-tRNA (Lys) + 0.1019 L-Methionyl-tRNA (Met) + 0.1823 L-Phenylalanyl-tRNA(Phe) + 0.1085 L-Prolyl-tRNA(Pro) + 0.3055 L-Seryl-tRNA(Ser) + 0.2045 L-Threonyl-tRNA(Thr) + 0.02095 L-Tryptophanyl-tRNA(Trp) + 0.1379 L-Tyrosyl-tRNA(Tyr) + 0.203 L-Valyl-tRNA(Val) → protein | cytoplasm | - | - | -
dgl_prod3 | 1 2 Diacyl sn glycerol ditetradecanoyl n C140 → diacyl - phosphatidylglycerol (total) | cytoplasm | - | - | -
lipid aggregate reaction for biomass | diacyl - phosphatidylglycerol (total) → lipid | cytoplasm | - | - | -
dgl_prod6 | 1 2 Diacyl sn glycerol dihexadec 9 enoyl n C161 → diacyl - phosphatidylglycerol (total) | cytoplasm | - | - | -
dgl_prod4 | 1 2 Diacyl sn glycerol ditetradec 7 enoyl n C141 → diacyl - phosphatidylglycerol (total) | cytoplasm | - | - | -
dgl_prod1 | diacylglycerols (total) → diacyl - phosphatidylglycerol (total) | cytoplasm | - | - | -
dgl_prod7 | 1 2 Diacyl sn glycerol dioctadecanoyl n C180 → diacyl - phosphatidylglycerol (total) | cytoplasm | - | - | -
dgl_prod5 | 1,2-Diacyl-sn-glycerol (dihexadecanoyl, n-C16:0) → diacyl - phosphatidylglycerol (total) | cytoplasm | - | - | -
dgl_prod2 | 1 2 Diacyl sn glycerol didodecanoyl n C120 → diacyl - phosphatidylglycerol (total) | cytoplasm | - | - | -
dgl_prod8 | 1 2 Diacyl sn glycerol dioctadec 11 enoyl n C181 → diacyl - phosphatidylglycerol (total) | cytoplasm | - | - | -
Ornithine cyclodeaminase | L Ornithine → H+ + Ammonia + L-Proline | cytoplasm | - | - | -
generic_biomass | 0.1364 L-Alanine + 0.1349 L-Arginine + 0.6245 L-Asparagine + 0.2994 L-Aspartate + 60.01 ATP + 0.0674 L-Cysteine + 0.1353 L-Glutamine + 0.3505 L-Glutamate + 0.1827 Glycine + 0.1063 L-Histidine + 0.3566 L-Isoleucine + 0.3405 L-Leucine + 0.5124 L-Lysine + 0.1019 L-Methionine + 0.1823 L-Phenylalanine + 0.1085 L-Proline + 0.3055 L-Serine + 0.2045 L-Threonine + 0.02095 L-Tryptophan + 0.1379 L-Tyrosine + 0.203 L-Valine → 59.81 ADP + biomass + 59.81 H+ + 59.806 Phosphate | cytoplasm | - | - | -
Cysteine lyase (nadph) | L-Cysteine + H+ + NADPH → L-Alanine + Hydrogen sulfide + NADP+ | cytoplasm | - | - | -